AGORA2 Campylobacter jejuni subsp jejuni P110B: N-glycan degradation
Organism: Campylobacter jejuni subsp jejuni P110B
4 reactions and 4 genes.

1. 1-beta-Aspartyl-N-acetyl-D-glucosaminylamine L-asparaginohydrolase (AAGAAH)
   N4-(Acetyl-Beta-D-Glucosaminyl)Asparagine + H2O <-> N-acetyl-D-glucosamine + L-asparagine  (cytosol)
   Genes: WP_002859314.1

2. CMP-N-acetylneuraminate:alpha-N-acetylneuraminyl-2,3-beta-D-galactoside alpha-2,8-N-acetylneuraminyltransferase (ANANBGANANT)
   CMP-N-acetyl-beta-neuraminate(2-) + alpha-N-acetylneuraminosyl-(2->3)-beta-D-galactosyl-(1->4)-beta-D-glucosylceramide(1-) <-> CMP + GD3 + H+  (cytosol)
   Genes: CJJP110B_RS0100425

3. CMP-N-acetylneuraminate:alpha-N-acetylneuraminyl-2,3-beta-D-galactoside alpha-2,8-N-acetylneuraminyltransferase (ANANGAANT)
   alpha-N-Acetylneuraminyl-2,3-beta-D-galactosyl-R + CMP-N-acetyl-beta-neuraminate(2-) <-> alpha-N-Acetylneuraminyl-2,8-alpha-N-acetylneuraminyl-2,3-beta-D- galactosyl-R + CMP + H+  (cytosol)
   Genes: CJJP110B_RS0100425

4. UDP-alpha-D-galactose:D-galactosyl-(1->4)-beta-D-glucosyl-R 3-beta-galactosyltransferase (GALGGT)
   D-Galactosyl-1,4-beta-D-glucosyl-R + UDP-D-galactose(2-) <-> D-Galactosyl-1,3-beta-D-galactosyl-1,4-beta-D-glucosyl-R + H+ + UDP  (cytosol)
   Genes: CJJP110B_RS0107415 or WP_002858730.1